Cardiolipin Biosynthesis CL(18:2(9Z,12Z)/18:0/14:0/22:5(4Z,7Z,10Z,13Z,16Z)) (SMP0217212)

Organism: Homo sapiens
Category: Metabolite Pathway / Metabolic

Summary:
Cardiolipin (CL) is an important component of the inner mitochondrial membrane where it constitutes about 20% of the total lipid composition. It is essential for the optimal function of numerous enzymes that are involved in mitochondrial energy metabolism (Wikipedia). Cardiolipin biosynthesis occurs mainly in the mitochondria, but there also exists an alternative synthesis route for CDP-diacylglycerol that takes place in the endoplasmic reticulum. This second route may supplement this pathway. All membrane-localized enzymes are coloured dark green in the image. First, dihydroxyacetone phosphate (or glycerone phosphate) from glycolysis is used by the cytosolic enzyme glycerol-3-phosphate dehydrogenase [NAD(+)] to synthesize sn-glycerol 3-phosphate. Second, the mitochondrial outer membrane enzyme glycerol-3-phosphate acyltransferase esterifies an acyl-group to the sn-1 position of sn-glycerol 3-phosphate to form 1-acyl-sn-glycerol 3-phosphate (lysophosphatidic acid or LPA). Third, the enzyme 1-acyl-sn-glycerol-3-phosphate acyltransferase converts LPA into phosphatidic acid (PA or 1,2-diacyl-sn-glycerol 3-phosphate) by esterifying an acyl-group to the sn-2 position of the glycerol backbone. PA is then transferred to the inner mitochondrial membrane to continue cardiolipin synthesis. Fourth, magnesium-dependent phosphatidate cytidylyltransferase catalyzes the conversion of PA into CDP-diacylglycerol. Fifth, CDP-diacylglycerol--glycerol-3-phosphate 3-phosphatidyltransferase synthesizes phosphatidylglycerophosphate (PGP). Sixth, phosphatidylglycerophosphatase and protein-tyrosine phosphatase dephosphorylates PGP to form phosphatidylglycerol (PG). Last, cardiolipin synthase catalyzes the synthesis of cardiolipin by transferring a phosphatidyl group from a second CDP-diacylglycerol to PG. It requires a divalent metal cation cofactor.

References:
PMID 16678169, PMID 21173190, PMID 22409430, PMID 16460752, PMID 24549054, PMID 7772607, PMID 14702039, PMID 17974005